Path2Models BMID000000141506: beta-Alanine metabolism
Organism: Prochlorococcus marinus (strain NATL1A)
4 reactions and 3 genes.
The model assigns no subsystems; reactions are grouped by the KEGG pathway of their KEGG reaction, so a group may be only a fragment of its pathway. Arrows are two-way because the pipeline did not curate directions.

1. 4-aminobutanal:NAD+ 1-oxidoreductase (MNXR337_i), EC 1.2.1.-, 1.2.1.19, 1.2.1.3
   H2O + 4-ammoniobutanal + NAD(+) <=> 2 H(+) + NADH(2-) + 4-aminobutanoate  (intracellular)
   Genes: NATL1_04241
   KEGG R02549

2. 3-aminopropanal:NAD+ oxidoreductase (MNXR938_i), EC 1.2.1.-, 1.2.1.19, 1.2.1.3, 1.2.1.5, 1.2.1.8
   H2O + 3-ammoniopropanal + NAD(+) <=> 2 H(+) + NADH(2-) + beta-alanine zwitterion  (intracellular)
   Genes: NATL1_04241
   KEGG R00904

3. (R)-Pantoate:beta-alanine ligase (AMP-forming) (MNXR4088_i), EC 6.3.2.1
   H(+) + diphosphate(3-) + AMP + (R)-pantothenate <=> beta-alanine zwitterion + ATP + (R)-pantoate  (intracellular)
   Genes: NATL1_20401
   KEGG R02473

4. S-adenosylmethioninamine:spermidine 3-aminopropyltransferase (MNXR4895_i), EC 2.5.1.16, 2.5.1.22
   H(+) + 5'-S-methyl-5'-thioadenosine + spermine(4+) <=> spermidine(3+) + S-adenosylmethioninaminium  (intracellular)
   Genes: NATL1_21581
   KEGG R02869